Cofactor and Prosthetic Group Biosynthesis in Synechococcus elongatus PCC 7942 = FACHB-805
Subsystem of synechococcus_standard (Robaina/cgem_galapagos), a genome-scale metabolic model of Synechococcus elongatus PCC 7942 = FACHB-805. It holds 109 reactions and 15 genes.
The model file names no subsystems; reactions are grouped by the subsystem or pathway that their identifiers have in BiGG, VMH, KEGG or MetaCyc, so a group may be only a fragment of its pathway.

1. GTP cyclohydrolase I, EC 3.5.4.16
   GTP + H2O => 2-Amino-4-hydroxy-6-(erythro-1,2,3-trihydroxypropyl)dihydropteridinetriphosphate + Formate + H+  (cytosol)
   Genes: None [Synpcc7942_1597]

2. Dihydroneopterin triphosphate pyrophosphatase, EC 3.6.1.67
   2-Amino-4-hydroxy-6-(erythro-1,2,3-trihydroxypropyl)dihydropteridinetriphosphate + H2O => Dihydroneopterin phosphate + H+ + Diphosphate  (cytosol)

3. Dihydroneopterin monophosphate dephosphorylase, EC 3.6.1, 3.6.1.-
   Dihydroneopterin phosphate + H2O => 2-Amino-4-hydroxy-6-(D-erythro-1,2,3-trihydroxypropyl)-7,8- + Orthophosphate  (cytosol)

4. 6-carboxy-5,6,7,8-tetrahydropterin synthase, EC 4.1.2.50
   2-Amino-4-hydroxy-6-(erythro-1,2,3-trihydroxypropyl)dihydropteridinetriphosphate + H2O => Acetaldehyde + 6-carboxy-5,6,7,8-tetrahydropterin + H+ + Triphosphate  (cytosol)
   Genes: None [Synpcc7942_1953]

5. 7-deaza-7-carboxyguanine synthase, EC 4.3.99.3
   6-carboxy-5,6,7,8-tetrahydropterin + H+ => 7-deaza-7-carboxyguanine + ammonium ion  (cytosol)
   Genes: None [Synpcc7942_1332]

6. 7-cyano-7-carbaguanine synthase, EC 6.3.4.20
   ATP + 7-deaza-7-carboxyguanine + ammonium ion => ADP + H2O + H+ + Orthophosphate + 7-cyano-7-carbaguanine  (cytosol)
   Genes: None [Synpcc7942_1333]

7. 7-cyano-7-deazaguanine reductase, EC 1.7.1.13
   3 H+ + 2 NADPH + 7-cyano-7-carbaguanine => 2 NADP+ + 7-aminomethyl-7-deazaguanine  (cytosol)
   Genes: None [Synpcc7942_1844]

8. Chorismate pyruvate lyase, EC 4.1.3.40
   Chorismate => 4-Hydroxybenzoate + Pyruvate  (cytosol)
   Genes: None [Synpcc7942_0091]

9. 1-deoxy-D-xylulose 5-phosphate synthase, EC 2.2.1.7
   D-Glyceraldehyde 3-phosphate + H+ + Pyruvate => CO2 + 1-Deoxy-D-xylulose 5-phosphate  (cytosol)
   Genes: None [Synpcc7942_0430]

10. 1-deoxy-D-xylulose reductoisomerase, EC 1.1.1.267
   1-Deoxy-D-xylulose 5-phosphate + H+ + NADPH => 2-C-Methyl-D-erythritol 4-phosphate + NADP+  (cytosol)
   Genes: None [Synpcc7942_1513]

11. 2-C-methyl-D-erythritol 4-phosphate cytidylyltransferase, EC 2.7.7.60
   2-C-Methyl-D-erythritol 4-phosphate + CTP + H+ => 4-(Cytidine 5'-diphospho)-2-C-methyl-D-erythritol + Diphosphate  (cytosol)
   Genes: None [Synpcc7942_0681]

12. 4-(cytidine 5'-diphospho)-2-C-methyl-D-erythritol kinase, EC 2.7.1.148
   4-(Cytidine 5'-diphospho)-2-C-methyl-D-erythritol + ATP => 2-Phospho-4-(cytidine 5'-diphospho)-2-C-methyl-D-erythritol + ADP + H+  (cytosol)
   Genes: None [Synpcc7942_0310]

13. 2-C-methyl-D-erythritol 2,4-cyclodiphosphate synthase, EC 4.6.1.12
   2-Phospho-4-(cytidine 5'-diphospho)-2-C-methyl-D-erythritol => 2-C-Methyl-D-erythritol 2,4-cyclodiphosphate + CMP  (cytosol)
   Genes: None [Synpcc7942_1170]

14. 1-hydroxy-2-methyl-2-(E)-butenyl 4-diphosphate reductase (ipdp), EC 1.17.1.2
   1-Hydroxy-2-methyl-2-butenyl 4-diphosphate + H+ + NADPH => H2O + Isopentenyl diphosphate + NADP+  (cytosol)
   Genes: None [Synpcc7942_0073]

15. Undecaprenyl diphosphate synthase, EC 2.5.1, 2.5.1.31, 2.5.1.
   trans,trans-Farnesyl diphosphate + 8 Isopentenyl diphosphate => 8 Diphosphate + di-trans,poly-cis-Undecaprenyl diphosphate  (cytosol)
   Genes: None [Synpcc7942_0264]

16. Dimethylallyltranstransferase, EC 2.5.1.1
   Dimethylallyl diphosphate + Isopentenyl diphosphate => Geranyl diphosphate + Diphosphate  (cytosol)
   Genes: None [Synpcc7942_0776]

17. Geranyltranstransferase, EC 2.5.1.10
   Geranyl diphosphate + Isopentenyl diphosphate => trans,trans-Farnesyl diphosphate + Diphosphate  (cytosol)
   Genes: None [Synpcc7942_0776]

18. Heme O synthase, EC 2.5.1.-
   trans,trans-Farnesyl diphosphate + H2O + Heme <=> Heme O + Diphosphate  (cytosol)
   Genes: None [Synpcc7942_2600]

19. Heme A synthase, EC 1.3
   H2O + Heme O + 2 NAD+ <=> 2 H+ + Heme A + 2 NADH  (cytosol)
   Genes: None [Synpcc7942_2601]

20. Isopentenyl-diphosphate D-isomerase, EC 5.3.3.2
   Isopentenyl diphosphate <=> Dimethylallyl diphosphate  (cytosol)
   Genes: None [Synpcc7942_1933]

21. 3-methyl-2-oxobutanoate hydroxymethyltransferase, EC 2.1.2.11
   3-Methyl-2-oxobutanoic acid + H2O + 5,10-Methylenetetrahydrofolate => 2-Dehydropantoate + Tetrahydrofolate  (cytosol)
   Genes: None [Synpcc7942_2381]

22. 2-dehydropantoate 2-reductase, EC 1.1.1.169
   2-Dehydropantoate + H+ + NADPH <=> NADP+ + (R)-Pantoate  (cytosol)
   Genes: None [Synpcc7942_1552]

23. Pantothenate synthase, EC 6.3.2.1
   beta-Alanine + ATP + (R)-Pantoate => AMP + H+ + Pantothenate + Diphosphate  (cytosol)
   Genes: None [Synpcc7942_1151]

24. Pantothenate kinase, EC 2.7.1.33
   ATP + Pantothenate => D-4'-Phosphopantothenate + ADP + H+  (cytosol)
   Genes: None [Synpcc7942_1808]

25. Phosphopantothenate-cysteine ligase, EC 6.3.2.5
   D-4'-Phosphopantothenate + CTP + L-Cysteine => (R)-4'-Phosphopantothenoyl-L-cysteine + CMP + H+ + Diphosphate  (cytosol)
   Genes: None [Synpcc7942_0292]

26. Phosphopantothenoylcysteine decarboxylase, EC 4.1.1.36
   (R)-4'-Phosphopantothenoyl-L-cysteine + H+ => CO2 + Pantetheine 4'-phosphate  (cytosol)
   Genes: None [Synpcc7942_0292]

27. Pantetheine-phosphate adenylyltransferase, EC 2.7.7.3
   ATP + H+ + Pantetheine 4'-phosphate => Dephospho-CoA + Diphosphate  (cytosol)
   Genes: None [Synpcc7942_2007]

28. Dephospho-CoA kinase, EC 2.7.1.24
   ATP + Dephospho-CoA => ADP + CoA + H+  (cytosol)
   Genes: None [Synpcc7942_0273]

29. Adenosyl cobinamide phosphate guanyltransferase, EC 2.7.7.62
   Adenosyl cobinamide phosphate + GTP + H+ => Adenosine-GDP-cobinamide + Diphosphate  (cytosol)
   Genes: None [Synpcc7942_0990]

30. Adenosylcobalamin 5'-phosphate synthase, EC 2.7.8.26
   Adenosine-GDP-cobinamide + alpha-Ribazole => Cobamide coenzyme + GMP + H+  (cytosol)
   Genes: None [Synpcc7942_0454]

31. Isochorismate synthase, EC 5.4.4.2
   Chorismate <=> Isochorismate  (cytosol)
   Genes: None [Synpcc7942_2188]

32. 2-succinyl-5-enolpyruvyl-6-hydroxy-3-cyclohexene-1-carboxylate synthase, EC 2.2.1.9
   2-Oxoglutarate + H+ + Isochorismate => 2-Succinyl-5-enolpyruvyl-6-hydroxy-3-cyclohexene-1-carboxylate + CO2  (cytosol)
   Genes: None [Synpcc7942_1435]

33. 2-succinyl-6-hydroxy-2,4-cyclohexadiene 1-carboxylate synthase, EC 4.2.99.20
   2-Succinyl-5-enolpyruvyl-6-hydroxy-3-cyclohexene-1-carboxylate => (1R,6R)-6-Hydroxy-2-succinylcyclohexa-2,4-diene-1-carboxylate + Pyruvate  (cytosol)
   Genes: None [Synpcc7942_0774] or None [Synpcc7942_2527]

34. O-succinylbenzoate-CoA synthase, EC 4.2.1.113
   (1R,6R)-6-Hydroxy-2-succinylcyclohexa-2,4-diene-1-carboxylate => H2O + 2-Succinylbenzoate  (cytosol)
   Genes: None [Synpcc7942_1020]

35. O-succinylbenzoate-CoA ligase, EC 6.2.1.26
   ATP + CoA + 2-Succinylbenzoate => AMP + Diphosphate + 2-Succinylbenzoyl-CoA  (cytosol)
   Genes: None [Synpcc7942_1021]

36. 1,4-dihydroxy-2-napthoyl-CoA synthase
   H+ + 2-Succinylbenzoyl-CoA => 1,4-Dihydroxy-2-naphthoyl-CoA + H2O  (cytosol)
   Genes: None [Synpcc7942_0597]

37. 1,4-dihydroxy-2-napthoyl-CoA thioesterase
   1,4-Dihydroxy-2-naphthoyl-CoA + H2O => CoA + 1,4-Dihydroxy-2-naphthoate + H+  (cytosol)
   Genes: None [Synpcc7942_1744]

38. L threonine kinase, EC 2.7.1.177
   ATP + L-Threonine => ADP + H+ + L-Threonine O-3-phosphate  (cytosol)
   Genes: None [Synpcc7942_1294] or Synpcc7942_0600 or Synpcc7942_0780 or Synpcc7942_1111 or Synpcc7942_1121

39. Aspartate 1-decarboxylase, EC 4.1.1.11, 4.1.1.15
   L-Aspartate + H+ => beta-Alanine + CO2  (cytosol)
   Genes: None [Synpcc7942_2310]

40. Pyridoxine 5'-phosphate oxidase, EC 1.4.3.5
   Oxygen + Pyridoxine phosphate <=> H2O2 + Pyridoxal phosphate  (cytosol)
   Genes: None [Synpcc7942_0070]

41. 5-amino-6-(5-phosphoribosylamino)uracil reductase, EC 1.1.1.193
   5-Amino-6-(5'-phosphoribosylamino)uracil + H+ + NADPH => 5-Amino-6-(5'-phosphoribitylamino)uracil + NADP+  (cytosol)

42. Pyrimidine phosphatase, EC 3.1.3.-, 3.1.3.104
   5-Amino-6-(5'-phosphoribitylamino)uracil + H2O <=> 5-Amino-6-(1-D-ribitylamino)uracil + Orthophosphate  (cytosol)
   Genes: Synpcc7942_1005

43. Riboflavin synthase, EC 2.5.1.78, 2.5.1.9
   5-Amino-6-(1-D-ribitylamino)uracil + 3,4-Dihydroxy-2-butanone 4-phosphate => 6,7-Dimethyl-8-(1-D-ribityl)lumazine + 2 H2O + Orthophosphate  (cytosol)
   Genes: None [Synpcc7942_2244]

44. Riboflavin synthase, EC 2.5.1.9
   2 6,7-Dimethyl-8-(1-D-ribityl)lumazine => 5-Amino-6-(1-D-ribitylamino)uracil + H+ + Riboflavin  (cytosol)
   Genes: None [Synpcc7942_1624]

45. Riboflavin kinase, EC 2.7.1.26
   ATP + Riboflavin => ADP + FMN + H+  (cytosol)
   Genes: None [Synpcc7942_0492]

46. L-aspartate oxidase, EC 1.4.3.16
   L-Aspartate + Oxygen => H2O2 + H+ + Iminoaspartate  (cytosol)
   Genes: None [Synpcc7942_1881]

47. Quinolinate synthase, EC 2.5.1.72
   Glycerone phosphate + Iminoaspartate => 2 H2O + Orthophosphate + Pyridine-2,3-dicarboxylate  (cytosol)
   Genes: None [Synpcc7942_1448]

48. Nicotinate-nucleotide diphosphorylase (carboxylating), EC 2.4.2.19
   2 H+ + 5-Phospho-alpha-D-ribose 1-diphosphate + Pyridine-2,3-dicarboxylate => CO2 + Nicotinate D-ribonucleotide + Diphosphate  (cytosol)
   Genes: None [Synpcc7942_0951]

49. Nicotinic acid mononucleotide pyrophosphorylase, EC 6.3.4.21
   ATP + H2O + Nicotinate + 5-Phospho-alpha-D-ribose 1-diphosphate <=> ADP + Nicotinate D-ribonucleotide + Orthophosphate + Diphosphate  (cytosol)
   Genes: None [Synpcc7942_0206]

50. Nicotinate-nucleotide dimethylbenzimidazole phosphoribosyltransferase, EC 2.4.2.21
   Dimethylbenzimidazole + Nicotinate D-ribonucleotide => N1-(5-Phospho-alpha-D-ribosyl)-5,6-dimethylbenzimidazole + H+ + Nicotinate  (cytosol)
   Genes: None [Synpcc7942_2268]

51. Alpha-ribazole 5-phosphate phosphatase, EC 3.1.3.73
   N1-(5-Phospho-alpha-D-ribosyl)-5,6-dimethylbenzimidazole + H2O => Orthophosphate + alpha-Ribazole  (cytosol)

52. 3,4-Dihydroxy-2-butanone-4-phosphate synthase, EC 4.1.99.12
   D-Ribulose 5-phosphate => 3,4-Dihydroxy-2-butanone 4-phosphate + Formate + H+  (cytosol)
   Genes: None [Synpcc7942_1432]

53. Phosphomethylpyrimidine kinase, EC 2.7.4.7
   4-Amino-2-methyl-5-phosphomethylpyrimidine + ATP => 2-Methyl-4-amino-5-hydroxymethylpyrimidine diphosphate + ADP  (cytosol)
   Genes: None [Synpcc7942_2379]

54. Thiamine-phosphate diphoshorylase, EC 2.5.1.3
   2-Methyl-4-amino-5-hydroxymethylpyrimidine diphosphate + 4-Methyl-5-[2-(phosphonooxy)ethyl]-1,3-thiazole-2-carboxylate + 2 H+ => CO2 + Diphosphate + Thiamin monophosphate  (cytosol)
   Genes: None [Synpcc7942_1057]

55. Thiamine-phosphate kinase, EC 2.7.4.16
   ATP + Thiamin monophosphate => ADP + Thiamin diphosphate  (cytosol)
   Genes: None [Synpcc7942_2567]

56. Adenosylcobyric acid synthase (glutamine-hydrolysing), EC 6.3.5.10
   Adenosyl cobyrinate a,c diamide + 4 ATP + 4 L-Glutamine + 4 H2O => Adenosyl cobyrinate hexaamide + 4 ADP + 4 L-Glutamate + 4 H+ + 4 Orthophosphate  (cytosol)
   Genes: None [Synpcc7942_0211]

57. O-Phospho-4-hydroxy-L-threonine:2-oxoglutarate aminotransferase, EC 2.6.1.52
   L-Glutamate + 2-Oxo-3-hydroxy-4-phosphobutanoate <=> 2-Oxoglutarate + O-Phospho-4-hydroxy-L-threonine  (cytosol)
   Genes: None [Synpcc7942_2160]

58. Dihydrofolate synthase, EC 6.3.2.12, 6.3.2.17
   ATP + Dihydropteroate + L-Glutamate => ADP + Dihydrofolate + H+ + Orthophosphate  (cytosol)
   Genes: None [Synpcc7942_0944]

59. Dihydrofolate reductase, EC 1.5.1.3
   Dihydrofolate + H+ + NADPH => NADP+ + Tetrahydrofolate  (cytosol)
   Genes: None [Synpcc7942_1186]

60. Gamma-glutamylcysteine synthetase, EC 6.3.2.2
   ATP + L-Cysteine + L-Glutamate => ADP + gamma-L-Glutamyl-L-cysteine + H+ + Orthophosphate  (cytosol)
   Genes: None [Synpcc7942_2253]

61. Glutathione synthetase, EC 6.3.2.3
   ATP + gamma-L-Glutamyl-L-cysteine + Glycine => ADP + Glutathione + H+ + Orthophosphate  (cytosol)
   Genes: None [Synpcc7942_2324]

62. Glutathione oxidoreductase, EC 1.8.1.7
   Glutathione disulfide + H+ + NADPH <=> 2 Glutathione + NADP+  (cytosol)
   Genes: None [Synpcc7942_0842]

63. Formaldehyde glutathione ligase (spontaneous), EC 4.4.1.22
   Formaldehyde + Glutathione => Hydroxymethylglutathione  (cytosol)

64. Formaldehyde dehydrogenase, EC 1.1.1, 1.1.1.284
   Hydroxymethylglutathione + NAD+ => S-Formylglutathione + H+ + NADH  (cytosol)
   Genes: Synpcc7942_0459

65. S-Formylglutathione hydralase, EC 3.1.2.12
   S-Formylglutathione + H2O => Formate + Glutathione + H+  (cytosol)
   Genes: Synpcc7942_0458

66. Glutamyl-tRNA synthetase, EC 6.1.1, 6.1.1.17, 6.1.1.24
   ATP + L-Glutamate + tRNA(Glu) => AMP + L-Glutamyl-tRNA(Glu) + Diphosphate  (cytosol)
   Genes: None [Synpcc7942_2393]

67. Glutamyl-tRNA reductase, EC 1.2.1.70
   L-Glutamyl-tRNA(Glu) + H+ + NADPH => (S)-4-Amino-5-oxopentanoate + NADP+ + tRNA(Glu)  (cytosol)
   Genes: None [Synpcc7942_0504]

68. Glutamate-1-semialdehyde aminotransferase, EC 5.4.3.8
   (S)-4-Amino-5-oxopentanoate <=> 5-Aminolevulinate  (cytosol)
   Genes: None [Synpcc7942_0645]

69. Porphobilinogen synthase, EC 4.2.1.24
   2 5-Aminolevulinate => 2 H2O + H+ + Porphobilinogen  (cytosol)
   Genes: None [Synpcc7942_1792]

70. Hydroxymethylbilane synthase, EC 2.5.1.61, 4.3.1.8
   H2O + 4 Porphobilinogen => Hydroxymethylbilane + 4 ammonium ion  (cytosol)
   Genes: None [Synpcc7942_0967]

71. Uroporphyrinogen-III synthase, EC 4.2.1.75
   Hydroxymethylbilane => H2O + Uroporphyrinogen III  (cytosol)
   Genes: None [Synpcc7942_0272]

72. Uroporphyrinogen decarboxylase (uroporphyrinogen III), EC 4.1.1.37
   4 H+ + Uroporphyrinogen III => 4 CO2 + Coproporphyrinogen III  (cytosol)
   Genes: None [Synpcc7942_1086]

73. Oxygen Independent coproporphyrinogen-III oxidase, EC 1.3.98.3, 1.3.99.22
   2 S-Adenosyl-L-methionine + Coproporphyrinogen III => 2 CO2 + 2 5'-Deoxyadenosine + 2 L-Methionine + Protoporphyrinogen IX  (cytosol)
   Genes: None [Synpcc7942_2382] Closed in the default model.

74. 5'-deoxyadenosine nuclosidase
   5'-Deoxyadenosine + H2O => 5-Deoxy-D-ribose + Adenine  (cytosol)

75. Coproporphyrinogen oxidase (O2 required), EC 1.3.3.3
   Coproporphyrinogen III + 2 H+ + Oxygen => 2 CO2 + 2 H2O + Protoporphyrinogen IX  (cytosol)
   Genes: None [Synpcc7942_0674]

76. Uroporphyrinogen methyltransferase, EC 2.1.1.107
   2 S-Adenosyl-L-methionine + Uroporphyrinogen III => 2 S-Adenosyl-L-homocysteine + Precorrin 2 + H+  (cytosol)
   Genes: None [Synpcc7942_0271]

77. Ferrochelatase, EC 4.99.1.1
   Fe2+ + Protoporphyrin => 2 H+ + Heme  (cytosol)
   Genes: None [Synpcc7942_0137]

78. NAD kinase, EC 2.7.1.23
   ATP + NAD+ => ADP + H+ + NADP+  (cytosol)
   Genes: None [Synpcc7942_1865] or None [Synpcc7942_2304]

79. 4-amino-4-deoxychorismate synthase, EC 2.6.1.85
   Chorismate + L-Glutamine => 4-Amino-4-deoxychorismate + L-Glutamate  (cytosol)
   Genes: None [Synpcc7942_1334]

80. 4-aminobenzoate synthase, EC 4.1.3.38
   4-Amino-4-deoxychorismate => 4-Aminobenzoate + H+ + Pyruvate  (cytosol)
   Genes: None [Synpcc7942_1335]

81. Erythrose 4-phosphate dehydrogenase, EC 1.2.1.72
   D-Erythrose 4-phosphate + H2O + NAD+ => 4-Phospho-D-erythronate + 2 H+ + NADH  (cytosol)
   Genes: None [Synpcc7942_0245] or None [Synpcc7942_1939]

82. Erythronate 4-phosphate (4per) dehydrogenase, EC 1.1.1.290
   4-Phospho-D-erythronate + NAD+ => H+ + NADH + 2-Oxo-3-hydroxy-4-phosphobutanoate  (cytosol)
   Genes: None [Synpcc7942_1596]

83. NAD diphosphatase, EC 3.6.1.22, 3.6.1.9
   H2O + NAD+ => AMP + 2 H+ + Nicotinamide D-ribonucleotide  (cytosol)
   Genes: None [Synpcc7942_0205]

84. Nicotinamide-nucleotide amidase, EC 3.5.1.42
   H2O + Nicotinamide D-ribonucleotide => ammonium ion + Nicotinate D-ribonucleotide  (cytosol)
   Genes: None [Synpcc7942_0280]

85. Nicotinamide-nucleotide adenylyltransferase, EC 2.7.7.1, 2.7.7.18
   ATP + H+ + Nicotinamide D-ribonucleotide <=> NAD+ + Diphosphate  (cytosol)
   Genes: None [Synpcc7942_0205] or None [Synpcc7942_0106]

86. Malonyl-CoA methyltransferase
   S-Adenosyl-L-methionine + Malonyl-CoA => S-Adenosyl-L-homocysteine + Malonyl-CoA methyl ester  (cytosol)
   Genes: None [Synpcc7942_0029]

87. 3-Oxo-glutaryl-[ACP] methyl ester synthase
   H+ + Malonyl-[acyl-carrier protein] + Malonyl-CoA methyl ester => CO2 + CoA + 3-Oxo-glutaryl-[acyl-carrier protein] methyl ester  (cytosol)
   Genes: None [Synpcc7942_0537]

88. 3-Oxo-glutaryl-[ACP] methyl ester reductase
   H+ + NADPH + 3-Oxo-glutaryl-[acyl-carrier protein] methyl ester => 3-Hydroxyglutaryl-[acyl-carrier protein] methyl ester + NADP+  (cytosol)
   Genes: None [Synpcc7942_0684]

89. 3-Oxo-glutaryl-[ACP] methyl ester dehydratase, EC 4.2.1.59
   3-Hydroxyglutaryl-[acyl-carrier protein] methyl ester => Enoylglutaryl-[acyl-carrier protein] methyl ester + H2O  (cytosol)
   Genes: None [Synpcc7942_0930]

90. Enoylglutaryl-[ACP] methyl ester reductase, EC 1.3.1.10
   Enoylglutaryl-[acyl-carrier protein] methyl ester + H+ + NADPH => Glutaryl-[acyl-carrier protein] methyl ester + NADP+  (cytosol)
   Genes: None [Synpcc7942_0126]

91. 3-Oxo-pimeloyl-[ACP] methyl ester synthase
   Glutaryl-[acyl-carrier protein] methyl ester + H+ + Malonyl-[acyl-carrier protein] => Acyl-carrier protein + CO2 + 3-Oxo-pimeloyl-[acyl-carrier protein] methyl ester  (cytosol)
   Genes: None [Synpcc7942_0537]

92. 8-amino-7-oxononanoate synthase, EC 2.3.1.47
   L-Alanine + Pimeloyl-[acyl-carrier protein] <=> 8-Amino-7-oxononanoate + Acyl-carrier protein + CO2  (cytosol)
   Genes: None [Synpcc7942_0027]

93. Adenosylmethionine-8-amino-7-oxononanoate transaminase, EC 2.6.1.62
   8-Amino-7-oxononanoate + S-Adenosyl-L-methionine <=> S-Adenosyl-4-methylthio-2-oxobutanoate + 7,8-Diaminononanoate  (cytosol)
   Genes: None [Synpcc7942_0031]

94. Dethiobiotin synthase, EC 6.3.3.3
   ATP + CO2 + 7,8-Diaminononanoate => ADP + Dethiobiotin + 3 H+ + Orthophosphate  (cytosol)
   Genes: None [Synpcc7942_0030]

95. 3-Oxo-pimeloyl-[ACP] methyl ester reductase
   H+ + NADPH + 3-Oxo-pimeloyl-[acyl-carrier protein] methyl ester => 3-Hydroxypimeloyl-[acyl-carrier protein] methyl ester + NADP+  (cytosol)
   Genes: None [Synpcc7942_0684]

96. 3-Oxo-pimeloyl-[ACP] methyl ester dehydratase, EC 4.2.1.59
   3-Hydroxypimeloyl-[acyl-carrier protein] methyl ester => Enoylpimeloyl-[acyl-carrier protein] methyl ester + H2O  (cytosol)
   Genes: None [Synpcc7942_0930]

97. Enoylpimeloyl-[ACP] methyl ester reductase, EC 1.3.1.10
   Enoylpimeloyl-[acyl-carrier protein] methyl ester + H+ + NADPH => NADP+ + Pimeloyl-[acyl-carrier protein] methyl ester  (cytosol)
   Genes: None [Synpcc7942_0126]

98. Pimeloyl-[ACP] methyl ester esterase, EC 3.1.1.85
   H2O + Pimeloyl-[acyl-carrier protein] methyl ester => Methanol + Pimeloyl-[acyl-carrier protein]  (cytosol)
   Genes: None [Synpcc7942_0028]

99. Lipoyl(octanoyl) transferase
   H+ + Octanoyl-[acp] => Acyl-carrier protein + Octanoate (protein bound)  (cytosol)
   Genes: None [Synpcc7942_0542] or None [Synpcc7942_1507]

100. Lipoate-ATP adenylate transferase, EC 2.7.7.63, 6.3.1.20
   ATP + H+ + Lipoate => Lipoyl-AMP + Diphosphate  (cytosol)
   Genes: None [Synpcc7942_1411]

101. Lipoyl-adenylate protein ligase
   Lipoyl-AMP => AMP + Lipoate (protein bound)  (cytosol)
   Genes: None [Synpcc7942_1411]

102. L-Aspartate oxidase (fumarate utilizing), EC 1.5.99
   L-Aspartate + Fumarate => H+ + Iminoaspartate + Succinate  (cytosol)
   Genes: None [Synpcc7942_1881]

103. Cyclic pyranopterin monophosphate synthase, EC 4.1.99.18
   (8S)-3,8-Cyclo-7,8-dihydroguanosine 5-triphosphate => Cyclic pyranopterin monophosphate + Diphosphate  (cytosol)
   Genes: Synpcc7942_1282

104. Molybdopterin synthase
   Cyclic pyranopterin monophosphate + Copper + H2O + 2 MoaD Protein with thiocarboxylate => 5 H+ + 2 MoaD Protein with carboxylate + Molybdopterin  (cytosol)
   Genes: Synpcc7942_1283 and Synpcc7942_1284

105. Molybdopterin synthase sulfurylase
   ATP + H+ + MoaD Protein with carboxylate => MoaD Protein with bound AMP + Diphosphate  (cytosol)
   Genes: None [Synpcc7942_0158]

106. MoaD sulfuration (nadh, assumed)
   H+ + Thiamine biosynthesis intermediate 3 + MoaD Protein with bound AMP + NADH => AMP + IscS sulfur acceptor protein + MoaD Protein with thiocarboxylate + NAD+  (cytosol)
   Genes: None [Synpcc7942_0158]

107. Molybdopterin adenylyltransferase, EC 2.7.7.75
   ATP + H+ + Molybdopterin => Adenylated molybdopterin + Diphosphate  (cytosol)
   Genes: Synpcc7942_1285 and Synpcc7942_1286

108. Molybdenum cofactor synthase
   2 H+ + Molybdate + Adenylated molybdopterin => AMP + Copper + H2O + Molybdenum cofactor  (cytosol)
   Genes: Synpcc7942_1285 and Synpcc7942_1286

109. Molybdopterin guanine dinucleotide synthase
   GTP + H+ + Molybdenum cofactor => Molybdopterin guanine dinucleotide + Diphosphate  (cytosol)
   Genes: Synpcc7942_1189 or Synpcc7942_1211

Genes: None, Synpcc7942_0600, Synpcc7942_0780, Synpcc7942_1111, Synpcc7942_1121, Synpcc7942_1005, Synpcc7942_0459, Synpcc7942_0458, Synpcc7942_1282, Synpcc7942_1283, Synpcc7942_1284, Synpcc7942_1285, Synpcc7942_1286, Synpcc7942_1189, Synpcc7942_1211